Terpenoid backbone biosynthesis in Enterococcus faecalis Fly1
Subsystem of AGORA2 Enterococcus faecalis Fly1, a genome-scale metabolic model of Enterococcus faecalis Fly1, version 2.01. It holds 10 reactions and 10 genes.

- 4-(cytidine 5-diphospho)-2-C-methyl-D-erythritol + ATP -> 2-phospho-4-(cytidine 5-diphospho)-2-C-methyl-D-erythritol + ADP + proton in the cytosol. 4-(cytidine 5-diphospho)-2-C-methyl-D-erythritol kinase (EC 2.7.1.148), encoded by EFKG_RS09230.
- 2-phospho-4-(cytidine 5-diphospho)-2-C-methyl-D-erythritol -> 2-C-methyl-D-erythritol 2,4-cyclodiphosphate + CMP in the cytosol. 2-C-methyl-D-erythritol 2,4-cyclodiphosphate synthase (EC 4.6.1.12), encoded by EFKG_RS09185 or WP_002359233.1.
- 2-trans,6-trans,10-trans-geranylgeranyl diphosphate(3-) + Isopentenyl diphosphate -> all-trans-Pentaprenyl diphosphate + Diphosphate in the cytosol. geranylgeranyltranstransferase (EC 2.5.1.81), encoded by (EFKG_RS12945 or EFKG_RS04290) or EFKG_RS04295.
- Isopentenyl diphosphate + all-trans-Pentaprenyl diphosphate -> all-trans-Hexaprenyl diphosphate + Diphosphate in the cytosol. trans-pentaprenyltranstransferase (EC 2.5.1.90), encoded by (EFKG_RS04290 or EFKG_RS12945) or EFKG_RS04295.
- all-trans-Hexaprenyl diphosphate + Isopentenyl diphosphate -> all-trans-Heptaprenyl diphosphate + Diphosphate in the cytosol. trans-hexaprenyltranstransferase (EC 2.5.1.30), encoded by EFKG_RS04295 and (EFKG_RS12945 or EFKG_RS04290).
- all-trans-Heptaprenyl diphosphate + Isopentenyl diphosphate -> all-trans-Octaprenyl diphosphate + Diphosphate in the cytosol. all-trans-Heptaprenyltransferase (EC 2.5.1.90), no gene assigned.
- Dimethylallyl diphosphate + Leachianone G <-> Diphosphate + Sophoraflavanone G in the cytosol. dimethylallyl-diphosphate:leachianone-G 2-dimethylallyltransferase, encoded by EFKG_RS12720.
- Dimethylallyl diphosphate + Naringenin <-> Flavaprenin + Diphosphate in the cytosol. dimethylallyl-diphosphate:naringenin 8-dimethylallyltransferase, encoded by WP_002375440.1 or EFKG_RS04320.
- Water + O2 + Prenyl-L-cysteine -> L-cysteine + Hydrogen peroxide + Prenal in the cytosol. S-prenyl-L-cysteine:oxygen oxidoreductase, encoded by WP_002377304.1.
- Farnesyl diphosphate + 4 Isopentenyl diphosphate -> all-trans-Heptaprenyl diphosphate + 4 Diphosphate in the cytosol. prenyl transferase (EC 2.5.1.30), no gene assigned.